TequiWA (maureencarey/paradigm): Reactions with no subsystem (part 2 of 2)
Organism: an organism or community that the file does not name
174 reactions and 50 genes.

- Oxidized ferredoxin + 4 Nicotinamide adenine dinucleotide phosphate - reduced + O2 + Phosphatidylglycerol (1-(9Z,12Z)-octadecadienoyl,2-hexadecanoyl, 18:2(9Z,12Z)/16:0) => Reduced ferredoxin + 2 H2O + 4 Nicotinamide adenine dinucleotide phosphate + Phosphatidylglycerol (1-(9Z,12Z,15Z)-octadecatrienoyl,2-hexadecanoyl, 18:3(9Z,12Z,15Z)/16:0) in the cytosol. Omega-3 desaturase (18:3(9Z,12Z,15Z)/16:0) (PG), encoded by BEWA_000920-t26_1-p1.
- Oxidized ferredoxin + 4 Nicotinamide adenine dinucleotide phosphate - reduced + O2 + Phosphatidylglycerol (1-(9Z,12Z,15Z)-octadecatrienoyl,2-hexadecanoyl, 18:3(9Z,12Z,15Z)/16:0) => Reduced ferredoxin + 2 H2O + 4 Nicotinamide adenine dinucleotide phosphate + Phosphatidylglycerol (1-(9Z,12Z,15Z)-octadecatrienoyl,2-(3E)-hexadecenoyl, 18:3(9Z,12Z,15Z)/16:1(3E)) in the cytosol. Phosphatidylglycerol palmitate-delta3t-desaturase (18:3(9Z,12Z,15Z)/16:1(3E)), encoded by BEWA_000920-t26_1-p1.
- Digalactosyldiacylglycerol (1-(9Z)-octadecenoyl,2-hexadecanoyl, 18:1(9Z)/16:0) + Oxidized ferredoxin + 4 Nicotinamide adenine dinucleotide phosphate - reduced + O2 => Digalactosyldiacylglycerol (1-(9Z,12Z)-octadecadienoyl,2-hexadecanoyl, 18:2(9Z,12Z)/16:0) + Reduced ferredoxin + 2 H2O + 4 Nicotinamide adenine dinucleotide phosphate in the cytosol. Omega-6 desaturase (18:2(9Z,12Z)/16:0) (DGDG), encoded by BEWA_000920-t26_1-p1.
- Digalactosyldiacylglycerol (1-(9Z,12Z)-octadecadienoyl,2-hexadecanoyl, 18:2(9Z,12Z)/16:0) + Oxidized ferredoxin + 4 Nicotinamide adenine dinucleotide phosphate - reduced + O2 => Digalactosyldiacylglycerol (1-(9Z,12Z)-octadecadienoyl,2-(7Z)-hexadecenoyl, 18:2(9Z,12Z)/16:1(7Z)) + Reduced ferredoxin + 2 H2O + 4 Nicotinamide adenine dinucleotide phosphate in the cytosol. Digalatcosyldiacylglycerol palmitate delta7-desaturase (18:2(9Z,12Z)/16:1(7Z)), encoded by BEWA_000920-t26_1-p1.
- Digalactosyldiacylglycerol (1-(9Z,12Z)-octadecadienoyl,2-hexadecanoyl, 18:2(9Z,12Z)/16:0) + Oxidized ferredoxin + 4 Nicotinamide adenine dinucleotide phosphate - reduced + O2 => Digalactosyldiacylglycerol (1-(9Z,12Z,15Z)-octadecatrienoyl,2-hexadecanoyl, 18:3(9Z,12Z,15Z)/16:0) + Reduced ferredoxin + 2 H2O + 4 Nicotinamide adenine dinucleotide phosphate in the cytosol. Omega-3 desaturase (18:3(9Z,12Z,15Z)/16:0) (DGDG), encoded by BEWA_000920-t26_1-p1.
- Oxidized ferredoxin + 4 Nicotinamide adenine dinucleotide phosphate - reduced + O2 + Phosphatidylglycerol (1-(9Z)-octadecenoyl,2-hexadecanoyl, 18:1(9Z)/16:0) => Reduced ferredoxin + 2 H2O + 4 Nicotinamide adenine dinucleotide phosphate + Phosphatidylglycerol (1-(9Z,12Z)-octadecadienoyl,2-hexadecanoyl, 18:2(9Z,12Z)/16:0) in the cytosol. Omega-6 desaturase (18:2(9Z,12Z)/16:0) (PG), encoded by BEWA_000920-t26_1-p1.
- Oxidized ferredoxin + Glycolate => Reduced ferredoxin + Glyoxylate in the cytosol. Glycolate dehydrogenase, encoded by BEWA_032960-t26_1-p1.
- Oxidized ferredoxin + Monogalactosyldiacylglycerol (1-(9Z,12Z)-octadecadienoyl,2-hexadecanoyl, 18:2(9Z,12Z)/16:0) + 4 Nicotinamide adenine dinucleotide phosphate - reduced + O2 => Reduced ferredoxin + 2 H2O + Monogalactosyldiacylglycerol (1-(9Z,12Z,15Z)-octadecatrienoyl,2-hexadecanoyl, 18:3(9Z,12Z,15Z)/16:0) + 4 Nicotinamide adenine dinucleotide phosphate in the cytosol. Omega-3 desaturase (18:3(9Z,12Z,15Z)/16:0) (MGDG), encoded by BEWA_000920-t26_1-p1.
- Oxidized ferredoxin + Monogalactosyldiacylglycerol (1-(9Z,12Z)-octadecadienoyl,2-(4Z,7Z,10Z)-hexadecatrienoyl, 18:2(9Z,12Z)/16:3(4Z,7Z,10Z)) + 4 Nicotinamide adenine dinucleotide phosphate - reduced + O2 => Reduced ferredoxin + 2 H2O + Monogalactosyldiacylglycerol (1-(9Z,12Z,15Z)-octadecatrienoyl,2-(4Z,7Z,10Z)-hexadecatrienoyl, 18:3(9Z,12Z,15Z)/16:3(4Z,7Z,10Z)) + 4 Nicotinamide adenine dinucleotide phosphate in the cytosol. Omega-3 desaturase (18:3(9Z,12Z,15Z)/16:3(4Z,7Z,10Z)) (MGDG), encoded by BEWA_000920-t26_1-p1.
- Oxidized ferredoxin + Monogalactosyldiacylglycerol (1-(9Z,12Z)-octadecadienoyl,2-(7Z)-hexadecenoyl, 18:2(9Z,12Z)/16:1(7Z)) + 4 Nicotinamide adenine dinucleotide phosphate - reduced + O2 => Reduced ferredoxin + 2 H2O + Monogalactosyldiacylglycerol (1-(9Z,12Z)-octadecadienoyl,2-(7Z,10Z)-hexadecadienoyl, 18:2(9Z,12Z)/16:2(7Z,10Z)) + 4 Nicotinamide adenine dinucleotide phosphate in the cytosol. Omega-6 desaturase (18:2(9Z,12Z)/16:2(7Z,10Z)) (MGDG), encoded by BEWA_000920-t26_1-p1.
- Digalactosyldiacylglycerol (1-(9Z)-octadecenoyl,2-(7Z,10Z)-hexadecadienoyl, 18:1(9Z)/16:2(7Z,10Z)) + Oxidized ferredoxin + 4 Nicotinamide adenine dinucleotide phosphate - reduced + O2 => Digalactosyldiacylglycerol (1-(9Z)-octadecenoyl,2-(4Z,7Z,10Z)-hexadecatrienoyl, 18:1(9Z)/16:3(4Z,7Z,10Z)) + Reduced ferredoxin + 2 H2O + 4 Nicotinamide adenine dinucleotide phosphate in the cytosol. Digalatcosyldiacylglycerol 16-carbon delta4-desaturase (18:1(9Z)/16:3(4Z,7Z,10Z)), encoded by BEWA_000920-t26_1-p1.
- Digalactosyldiacylglycerol (1-(9Z)-octadecenoyl,2-(4Z,7Z,10Z)-hexadecatrienoyl, 18:1(9Z)/16:3(4Z,7Z,10Z)) + Oxidized ferredoxin + 4 Nicotinamide adenine dinucleotide phosphate - reduced + O2 => Digalactosyldiacylglycerol (1-(9Z,12Z)-octadecadienoyl,2-(4Z,7Z,10Z)-hexadecatrienoyl, 18:2(9Z,12Z)/16:3(4Z,7Z,10Z)) + Reduced ferredoxin + 2 H2O + 4 Nicotinamide adenine dinucleotide phosphate in the cytosol. Omega-6 desaturase (18:2(9Z,12Z)/16:3(4Z,7Z,10Z)), encoded by BEWA_000920-t26_1-p1.
- Digalactosyldiacylglycerol (1-(9Z,12Z)-octadecadienoyl,2-(7Z,10Z)-hexadecadienoyl, 18:2(9Z,12Z)/16:2(7Z,10Z)) + Oxidized ferredoxin + 4 Nicotinamide adenine dinucleotide phosphate - reduced + O2 => Digalactosyldiacylglycerol (1-(9Z,12Z)-octadecadienoyl,2-(7Z,10Z,13Z)-hexadecatrienoyl, 18:2(9Z,12Z)/16:3(7Z,10Z,13Z)) + Reduced ferredoxin + 2 H2O + 4 Nicotinamide adenine dinucleotide phosphate in the cytosol. Omega-3 desaturase (18:2(9Z,12Z)/16:3(7Z,10Z,13Z)) (DGDG), encoded by BEWA_000920-t26_1-p1.
- Oxidized ferredoxin + 4 Nicotinamide adenine dinucleotide phosphate - reduced + O2 + Palmitoyl-ACP (n-C16:0ACP) => Reduced ferredoxin + 2 H2O + Cis-hexadec-9-enoyl-[acyl-carrier protein] (n-C16:1) + 4 Nicotinamide adenine dinucleotide phosphate in the cytosol. Acyl-[acyl-carrier-protein] delta9-desaturase ((9Z)-n-C16:1), encoded by BEWA_000920-t26_1-p1.
- Digalactosyldiacylglycerol (1-(9Z)-octadecenoyl,2-(9Z)-hexadecenoyl, 18:1(9Z)/16:1(9Z)) + Oxidized ferredoxin + 4 Nicotinamide adenine dinucleotide phosphate - reduced + O2 => Digalactosyldiacylglycerol (1-(9Z,12Z)-octadecadienoyl,2-(9Z)-hexadecenoyl, 18:2(9Z,12Z)/16:1(9Z)) + Reduced ferredoxin + 2 H2O + 4 Nicotinamide adenine dinucleotide phosphate in the cytosol. Omega-6 desaturase (18:2(9Z,12Z)/16:1(9Z)) (DGDG), encoded by BEWA_000920-t26_1-p1.
- Oxidized ferredoxin + Monogalactosyldiacylglycerol (1-(9Z)-octadecenoyl,2-hexadecanoyl, 18:1(9Z)/16:0) + 4 Nicotinamide adenine dinucleotide phosphate - reduced + O2 => Reduced ferredoxin + 2 H2O + Monogalactosyldiacylglycerol (1-(9Z,12Z)-octadecadienoyl,2-hexadecanoyl, 18:2(9Z,12Z)/16:0) + 4 Nicotinamide adenine dinucleotide phosphate in the cytosol. Omega-6 desaturase (18:2(9Z,12Z)/16:0) (MGDG), encoded by BEWA_000920-t26_1-p1.
- Oxidized ferredoxin + Monogalactosyldiacylglycerol (1-(9Z,12Z)-octadecadienoyl,2-hexadecanoyl, 18:2(9Z,12Z)/16:0) + 4 Nicotinamide adenine dinucleotide phosphate - reduced + O2 => Reduced ferredoxin + 2 H2O + Monogalactosyldiacylglycerol (1-(9Z,12Z)-octadecadienoyl,2-(7Z)-hexadecenoyl, 18:2(9Z,12Z)/16:1(7Z)) + 4 Nicotinamide adenine dinucleotide phosphate in the cytosol. Monogalatcosyldiacylglycerol palmitate delta7-desaturase (18:2(9Z,12Z)/16:1(7Z)), encoded by BEWA_000920-t26_1-p1.
- Oxidized ferredoxin + Monogalactosyldiacylglycerol (1-(9Z)-octadecenoyl,2-hexadecanoyl, 18:1(9Z)/16:0) + 4 Nicotinamide adenine dinucleotide phosphate - reduced + O2 => Reduced ferredoxin + 2 H2O + Monogalactosyldiacylglycerol (1-(9Z)-octadecenoyl,2-(7Z)-hexadecenoyl, 18:1(9Z)/16:1(7Z)) + 4 Nicotinamide adenine dinucleotide phosphate in the cytosol. Monogalatcosyldiacylglycerol palmitate delta7-desaturase (18:1(9Z)/16:1(7Z)), encoded by BEWA_000920-t26_1-p1.
- Oxidized ferredoxin + Monogalactosyldiacylglycerol (1-(9Z)-octadecenoyl,2-(7Z)-hexadecenoyl, 18:1(9Z)/16:1(7Z)) + 4 Nicotinamide adenine dinucleotide phosphate - reduced + O2 => Reduced ferredoxin + 2 H2O + Monogalactosyldiacylglycerol (1-(9Z,12Z)-octadecadienoyl,2-(7Z)-hexadecenoyl, 18:2(9Z,12Z)/16:1(7Z)) + 4 Nicotinamide adenine dinucleotide phosphate in the cytosol. Omega-6 desaturase (18:2(9Z,12Z)/16:1(7Z)) (MGDG), encoded by BEWA_000920-t26_1-p1.
- Digalactosyldiacylglycerol (1-(9Z,12Z,15Z)-octadecatrienoyl,2-(7Z,10Z)-hexadecadienoyl, 18:3(9Z,12Z,15Z)/16:2(7Z,10Z)) + Oxidized ferredoxin + 4 Nicotinamide adenine dinucleotide phosphate - reduced + O2 => Digalactosyldiacylglycerol (1-(9Z,12Z,15Z)-octadecatrienoyl,2-(4Z,7Z,10Z)-hexadecatrienoyl, 18:3(9Z,12Z,15Z)/16:3(4Z,7Z,10Z)) + Reduced ferredoxin + 2 H2O + 4 Nicotinamide adenine dinucleotide phosphate in the cytosol. Digalatcosyldiacylglycerol 16-carbon delta4-desaturase (18:3(9Z,12Z,15Z)/16:3(4Z,7Z,10Z)), encoded by BEWA_000920-t26_1-p1.
- Oxidized ferredoxin + Monogalactosyldiacylglycerol (1-(9Z)-octadecenoyl,2-(9Z)-hexadecenoyl, 18:1(9Z)/16:1(9Z)) + 4 Nicotinamide adenine dinucleotide phosphate - reduced + O2 => Reduced ferredoxin + 2 H2O + Monogalactosyldiacylglycerol (1-(9Z,12Z)-octadecadienoyl,2-(9Z)-hexadecenoyl, 18:2(9Z,12Z)/16:1(9Z)) + 4 Nicotinamide adenine dinucleotide phosphate in the cytosol. Omega-6 desaturase (18:2(9Z,12Z)/16:1(9Z)) (MGDG), encoded by BEWA_000920-t26_1-p1.
- Oxidized ferredoxin + 4 Nicotinamide adenine dinucleotide phosphate - reduced + O2 + Sulfoquinovosyldiacylglycerol (1-(9Z,12Z)-octadecadienoyl,2-hexadecanoyl, 18:2(9Z,12Z)/16:0) => Reduced ferredoxin + 2 H2O + 4 Nicotinamide adenine dinucleotide phosphate + Sulfoquinovosyldiacylglycerol (1-(9Z,12Z,15Z)-octadecatrienoyl,2-hexadecanoyl, 18:3(9Z,12Z,15Z)/16:0) in the cytosol. Omega-3 desaturase (18:3(9Z,12Z,15Z)/16:0) (SQDG), encoded by BEWA_000920-t26_1-p1.
- Digalactosyldiacylglycerol (1-(9Z)-octadecenoyl,2-(7Z)-hexadecenoyl, 18:1(9Z)/16:1(7Z)) + Oxidized ferredoxin + 4 Nicotinamide adenine dinucleotide phosphate - reduced + O2 => Digalactosyldiacylglycerol (1-(9Z)-octadecenoyl,2-(7Z,10Z)-hexadecadienoyl, 18:1(9Z)/16:2(7Z,10Z)) + Reduced ferredoxin + 2 H2O + 4 Nicotinamide adenine dinucleotide phosphate in the cytosol. Omega-6 desaturase (18:1(9Z)/16:2(7Z,10Z)) (DGDG), encoded by BEWA_000920-t26_1-p1.
- Digalactosyldiacylglycerol (1-(9Z)-octadecenoyl,2-(7Z,10Z)-hexadecadienoyl, 18:1(9Z)/16:2(7Z,10Z)) + Oxidized ferredoxin + 4 Nicotinamide adenine dinucleotide phosphate - reduced + O2 => Digalactosyldiacylglycerol (1-(9Z,12Z)-octadecadienoyl,2-(7Z,10Z)-hexadecadienoyl, 18:2(9Z,12Z)/16:2(7Z,10Z)) + Reduced ferredoxin + 2 H2O + 4 Nicotinamide adenine dinucleotide phosphate in the cytosol. Omega-6 desaturase (18:2(9Z,12Z)/16:2(7Z,10Z)) (DGDG), encoded by BEWA_000920-t26_1-p1.
- Oxidized ferredoxin + 4 Nicotinamide adenine dinucleotide phosphate - reduced + O2 + Sulfoquinovosyldiacylglycerol (1-(9Z)-octadecenoyl,2-hexadecanoyl, 18:1(9Z)/16:0) => Reduced ferredoxin + 2 H2O + 4 Nicotinamide adenine dinucleotide phosphate + Sulfoquinovosyldiacylglycerol (1-(9Z,12Z)-octadecadienoyl,2-hexadecanoyl, 18:2(9Z,12Z)/16:0) in the cytosol. Omega-6 desaturase (18:2(9Z,12Z)/16:0) (SQDG), encoded by BEWA_000920-t26_1-p1.
- Oxidized ferredoxin + 4 Nicotinamide adenine dinucleotide phosphate - reduced + O2 + Phosphatidylglycerol (1-(11Z)-octadecenoyl,2-hexadecanoyl, 18:1(11Z)/16:0) => Reduced ferredoxin + 2 H2O + 4 Nicotinamide adenine dinucleotide phosphate + Phosphatidylglycerol (1-(11Z)-octadecenoyl,2-(3E)-hexadecenoyl, 18:1(11Z)/16:1(3E)) in the cytosol. Phosphatidylglycerol palmitate-delta3t-desaturase (18:1(11Z)/16:1(3E)), encoded by BEWA_000920-t26_1-p1.
- Coenzyme A + 2 Oxidized ferredoxin + 3 H+ + Pyruvate => Acetyl-CoA + CO2 + 2 Reduced ferredoxin in the cytosol. Pyruvate synthase, encoded by BEWA_000920-t26_1-p1.
- ATP + H2O => ADP + Chlorophyllide a + H+ + Phosphate in the cytosol. Chlorophyllide a transport via ABC system, thylakoid lumen, encoded by BEWA_054170-t26_1-p1.
- ATP + Chlorophyllide a + H2O => ADP + H+ + Phosphate in the cytosol. Chlorophyllide a transport via ABC system, thylakoid lumen, encoded by BEWA_054170-t26_1-p1.
- ATP + Coenzyme A + Itaconate => ADP + Itaconyl CoA + Phosphate in the cytosol. Itaconate  CoA ligase  ADP forming   mitochondrial, encoded by BEWA_037840-t26_1-p1.
- H2O + Diphosphate => 2 Phosphate in the cytosol. Inorganic diphosphatase, encoded by BEWA_017870-t26_1-p1.
- H2O + Diphosphate => 2 Phosphate in the cytosol. Inorganic pyrophosphatase, encoded by BEWA_017870-t26_1-p1.
- Acetaldehyde + H+ + Nicotinamide adenine dinucleotide phosphate - reduced => Ethanol + Nicotinamide adenine dinucleotide phosphate in the cytosol. Alcohol dehydrogenase (ethanol, NADP), chloroplast, encoded by BEWA_028550-t26_1-p1.
- Apocytochrome c + Protoheme C34H30FeN4O4 => Cytochrome c in the cytosol. Heme c ligase (mitochondria), encoded by BEWA_040630-t26_1-p1.
- S Aminomethyldihydrolipoylprotein + H+ + 5,6,7,8-Tetrahydrofolate => Dihydrolipolprotein + 5,10-Methylenetetrahydrofolate + Ammonium in the cytosol. 5,10-Methenyltetrahydrofolate aminomethyltransferase (ammonia-forming), encoded by BEWA_029070-t26_1-p1.
- 2 H+ + 11-cis-Retinal => H2O + Rhodopsin in the cytosol. Rhodopsin retinyltransferase (spontaneous), encoded by BEWA_036030-t26_1-p1.
- 1.6 Photon (451 to 526 nm, blue/green) + Rhodopsin => Bathorhodopsin in the cytosol. Rhodopsin photoisomerase (spontaneous, light-requiring), encoded by BEWA_036030-t26_1-p1.
- Bathorhodopsin => Lumirhodopsin in the cytosol. Bathorhodopsin isomerase (spontaneous), encoded by BEWA_036030-t26_1-p1.
- Lumirhodopsin => Metarhodopsin in the cytosol. Lumirhodopsin isomerase (spontaneous), encoded by BEWA_036030-t26_1-p1.
- H2O + Metarhodopsin => 2 H+ + All-trans-Retinal in the cytosol. Metarhodopsin hydrolase (spontaneous), encoded by BEWA_036030-t26_1-p1.
- 7 Coenzyme A + 7 H2O + Hexadecenoyl-CoA (n-C16:1CoA) + 7 Nicotinamide adenine dinucleotide + 6 O2 => 8 Acetyl-CoA + 6 Hydrogen peroxide + 7 H+ + 7 Nicotinamide adenine dinucleotide - reduced in the cytosol. Fatty acid oxidation, encoded by BEWA_000200-t26_1-p1.
- 8 Coenzyme A + 8 H2O + 8 Nicotinamide adenine dinucleotide + 7 O2 + Octadecenoyl-CoA (n-C18:1CoA) => 9 Acetyl-CoA + 7 Hydrogen peroxide + 8 H+ + 8 Nicotinamide adenine dinucleotide - reduced in the cytosol. Fatty acid oxidation, encoded by BEWA_000200-t26_1-p1.
- Ubiquinone 6 + Succinate => Fumarate + Ubiquinol 6 in the cytosol. Succinate dehydrogenase  ubiquinone 6   mitochondrial, encoded by BEWA_016000-t26_1-p1 and BEWA_032800-t26_1-p1.
- Flavin adenine dinucleotide reduced + Ubiquinone 6 => Flavin adenine dinucleotide oxidized + Ubiquinol 6 in the cytosol. Succinate dehydrogenase  ubiquinone 6   mitochondrial, encoded by BEWA_016000-t26_1-p1 and BEWA_032800-t26_1-p1.
- 3 Coenzyme A + 3 H2O + 3 Nicotinamide adenine dinucleotide + 3 O2 + Tetracosanoyl CoA n C240CoA => 3 Acetyl-CoA + 3 Hydrogen peroxide + 3 H+ + 3 Nicotinamide adenine dinucleotide - reduced + Stearoyl-CoA (n-C18:0CoA) in the cytosol. Fatty acid oxidation  tetradecansoyl CoA   peroxisomal, encoded by BEWA_000200-t26_1-p1.
- Apocytochrome c + Protoheme C34H30FeN4O4 => Cytochrome c in the cytosol. Heme c ligase (chloroplast), encoded by BEWA_040630-t26_1-p1.
- H+ + Trans-Hex-2-enoyl-CoA + Nicotinamide adenine dinucleotide phosphate - reduced => Hexanoyl-CoA (n-C6:0CoA) + Nicotinamide adenine dinucleotide phosphate in the cytosol. Trans-2-enoyl-CoA reductase (NADPH) (C6:0), encoded by BEWA_053220-t26_1-p1.
- 2 Hexaprenyl 6 methoxyphenol + O2 => 2 Hexaprenyl 6 methoxy 1 4 benzoquinone + H2O in the cytosol. 2 Hexaprenyl 6 methoxyphenol monooxygenase  mitochondrial, encoded by BEWA_034300-t26_1-p1.
- Trans-Dec-2-enoyl-CoA + H+ + Nicotinamide adenine dinucleotide phosphate - reduced => Decanoyl-CoA (n-C10:0CoA) + Nicotinamide adenine dinucleotide phosphate in the cytosol. Trans-2-enoyl-CoA reductase (NADPH) (C10:0), encoded by BEWA_053220-t26_1-p1.
- H+ + Nicotinamide adenine dinucleotide phosphate - reduced + Trans-Tetradec-2-enoyl-CoA => Nicotinamide adenine dinucleotide phosphate + Tetradecanoyl-CoA (n-C14:0CoA) in the cytosol. Trans-2-enoyl-CoA reductase (NADPH) (C14:0), encoded by BEWA_053220-t26_1-p1.
- 4-Hydroxybenzoate + All trans Hexaprenyl diphosphate => 3 Hexaprenyl 4 hydroxybenzoate + Diphosphate in the cytosol. Hydroxybenzoate octaprenyltransferase  mitochondrial, encoded by BEWA_051900-t26_1-p1.
- H2O + Ubiquinone 6 + Spermidine => 1 3 Diaminopropane + 4-Aminobutanal + Ubiquinol 6 in the cytosol. Deoxyhypusine synthase  cytosolicmitochondrial, encoded by BEWA_017830-t26_1-p1.
- ATP + GDP + H+ => ADP + GTP in the cytosol. ATP:GDP phosphotransferase, mitochondria, encoded by BEWA_021630-t26_1-p1.
- Heme O C49H56FeN4O5 + Nicotinamide adenine dinucleotide - reduced + O2 => H2O + Heme A C49H55FeN4O6 + Nicotinamide adenine dinucleotide in the cytosol. Heme O monooxygenase  mitochondrial, encoded by BEWA_032960-t26_1-p1 and BEWA_054700-t26_1-p1.
- H+ + Nicotinamide adenine dinucleotide phosphate - reduced + Trans-Oct-2-enoyl-CoA => Nicotinamide adenine dinucleotide phosphate + Octanoyl-CoA (n-C8:0CoA) in the cytosol. Trans-2-enoyl-CoA reductase (NADPH) (C8:0), encoded by BEWA_053220-t26_1-p1.
- 3 Coenzyme A + 3 H2O + 3 Nicotinamide adenine dinucleotide + 3 O2 + Octanoyl-CoA (n-C8:0CoA) => 4 Acetyl-CoA + 3 Hydrogen peroxide + 3 H+ + 3 Nicotinamide adenine dinucleotide - reduced in the cytosol. Fatty acid oxidation  octanoyl CoA   peroxisomal, encoded by BEWA_000200-t26_1-p1.
- (S)-3-Hydroxyacyl-CoA + Nicotinamide adenine dinucleotide => 3-Oxoacyl-CoA + H+ + Nicotinamide adenine dinucleotide - reduced in the cytosol. HACDp, encoded by BEWA_000200-t26_1-p1.
- Trans-Dodec-2-enoyl-CoA + H+ + Nicotinamide adenine dinucleotide phosphate - reduced => Dodecanoyl-CoA (n-C12:0CoA) + Nicotinamide adenine dinucleotide phosphate in the cytosol. Trans-2-enoyl-CoA reductase (NADPH) (C12:0), encoded by BEWA_053220-t26_1-p1.
- Acyl carrier protein + ATP + Octadecenoate (18:1(9Z)) => AMP + H+ + Cis-octadec-9-enoyl-[acyl-carrier protein] ((9Z)-n-C18:1) + Diphosphate in the cytosol. Long-chain-fatty-acid-[acyl-carrier-protein] ligase (18:1(9Z)), encoded by BEWA_018290-t26_1-p1.
- Acyl carrier protein + ATP + Tetradecanoate (n-C14:0) => AMP + H+ + Myristoyl-ACP (n-C14:0ACP) + Diphosphate in the cytosol. Long-chain-fatty-acid-[acyl-carrier-protein] ligase (14:0), encoded by BEWA_018290-t26_1-p1.
- Acyl carrier protein + ATP + Hexadecanoate (n-C16:0) => AMP + H+ + Palmitoyl-ACP (n-C16:0ACP) + Diphosphate in the cytosol. Long-chain-fatty-acid-[acyl-carrier-protein] ligase (16:0), encoded by BEWA_018290-t26_1-p1.
- Acyl carrier protein + ATP + Hexadecenoate (n-C16:1) => AMP + H+ + Cis-hexadec-9-enoyl-[acyl-carrier protein] (n-C16:1) + Diphosphate in the cytosol. Long-chain-fatty-acid-[acyl-carrier-protein] ligase (16:1(9Z)), encoded by BEWA_018290-t26_1-p1.
- Coenzyme A + H+ + S Succinyldihydrolipoamide => Dihydrolipoamide + Succinyl-CoA in the cytosol. 2-oxoglutarate dehydrogenase E2 component, encoded by BEWA_031960-t26_1-p1.
- ATP + Coenzyme A + H+ + Succinate => ADP + Phosphate + Succinyl-CoA in the cytosol. Succinyl-CoA ligase (ADP-forming), encoded by BEWA_009430-t26_1-p1 and BEWA_037840-t26_1-p1.
- (S)-Dihydroorotate + H+ + O2 => Hydrogen peroxide + Orotate in the cytosol. Dihydroorotate oxidase, mitochondria, encoded by BEWA_018900-t26_1-p1.
- 0.1364 L-Alanyl-tRNA(Ala) + 0.1349 L-Arginyl-tRNA(Arg) + 0.6245 L-Asparaginyl-tRNA(Asn) + 0.2994 L-Aspartyl-tRNA(Asp) + 0.0674 L-Cysteinyl-tRNA(Cys) + 0.1 N Formylmethionyl tRNA + 0.1353 L-Glutaminyl-tRNA(Gln) + 0.3505 L-Glutamyl-tRNA(Glu) + 0.1827 Glycyl-tRNA(Gly) + 0.1063 L-Histidyl-tRNA(His) + 0.3566 L-Isoleucyl-tRNA(Ile) + 0.3405 L-Leucyl-tRNA(Leu) + 0.5124 L-Lysine-tRNA (Lys) + 0.1019 L-Methionyl-tRNA (Met) + 0.1823 L-Phenylalanyl-tRNA(Phe) + 0.1085 L-Prolyl-tRNA(Pro) + 0.3055 L-Seryl-tRNA(Ser) + 0.2045 L-Threonyl-tRNA(Thr) + 0.02095 L-Tryptophanyl-tRNA(Trp) + 0.1379 L-Tyrosyl-tRNA(Tyr) + 0.203 L-Valyl-tRNA(Val) => protein in the cytosol. protein aggregate reaction for biomass, no gene assigned.
- 1 2 Diacyl sn glycerol ditetradec 7 enoyl n C141 => diacyl - phosphatidylglycerol (total) in the cytosol. dgl_prod4, no gene assigned.
- 0.2 acyl - phosphatidylglycerol (total) + 4 diacyl - phosphatidylglycerol (total) + 35 Phosphatidylcholine (total) + 18 Phosphatidylethanolamine (total) + 1.5 Phosphatidylglycerol (total) + 4.25 Phosphatidylinositol (total) + 0.519 holesterol + 14 Sphingomyelin (generic) + 1.5 triacylglycerols (total) => lipid in the cytosol. lipid aggregate reaction for biomass, no gene assigned.
- diacylglycerols (total) => diacyl - phosphatidylglycerol (total) in the cytosol. dgl_prod1, no gene assigned.
- 1 2 Diacyl sn glycerol dioctadecanoyl n C180 => diacyl - phosphatidylglycerol (total) in the cytosol. dgl_prod7, no gene assigned.
- 1 2 Diacyl sn glycerol dioctadec 11 enoyl n C181 => diacyl - phosphatidylglycerol (total) in the cytosol. dgl_prod8, no gene assigned.
- 1 2 Diacyl sn glycerol dihexadecanoyl n C160 => diacyl - phosphatidylglycerol (total) in the cytosol. dgl_prod5, no gene assigned.
- 1 2 Diacyl sn glycerol didodecanoyl n C120 => diacyl - phosphatidylglycerol (total) in the cytosol. dgl_prod2, no gene assigned.
- 1 2 Diacyl sn glycerol dihexadec 9 enoyl n C161 => diacyl - phosphatidylglycerol (total) in the cytosol. dgl_prod6, no gene assigned.
- 1 2 Diacyl sn glycerol ditetradecanoyl n C140 => diacyl - phosphatidylglycerol (total) in the cytosol. dgl_prod3, no gene assigned.
- 0.5 O2 + 2 Plastocyanin(Cu+) => H2O + 2 H+ + 2 Plastocyanin(Cu2+) in the cytosol. Cytochrome c oxidase, synechocystis (2 protons), encoded by BEWA_044680-t26_1-p1.
- 2 Plastocyanin(Cu2+) + Plastoquinol => 4 H+ + 2 Plastocyanin(Cu+) + Plastoquinone in the cytosol. Cytochrome b6/f complex, encoded by BEWA_011660-t26_1-p1.
- 2 Ferricytochrome c + D-Lactate => 2 Ferrocytochrome c C42H53FeN8O6S2 + Pyruvate in the cytosol. D lactate dehydrogenase  mitochondrial, encoded by BEWA_021380-t26_1-p1.
- 4 Ferrocytochrome c C42H53FeN8O6S2 + 6 H+ + O2 => 4 Ferricytochrome c + 2 H2O in the cytosol. Cytochrome c oxidase  mitochondrial, encoded by (BEWA_021380-t26_1-p1 and BEWA_037790-t26_1-p1 and BEWA_044680-t26_1-p1) or (BEWA_037790-t26_1-p1 and BEWA_044680-t26_1-p1).
- 2 Ferricytochrome c + 2 H+ + Ubiquinol-8 => 2 Ferrocytochrome c C42H53FeN8O6S2 + Ubiquinone-8 in the cytosol. Ubiquinol-cytochrome c oxidoreductase Complex III, encoded by (BEWA_005940-t26_1-p1 and BEWA_011660-t26_1-p1) or (BEWA_011660-t26_1-p1 and BEWA_021380-t26_1-p1).
- 4 Ferrocytochrome c C42H53FeN8O6S2 + 8 H+ + O2 => 4 Ferricytochrome c + 2 H2O in the cytosol. Cytochrome c oxidase Complex IV, encoded by (BEWA_005940-t26_1-p1 and BEWA_037790-t26_1-p1) or (BEWA_021380-t26_1-p1 and BEWA_037790-t26_1-p1).
- 2 Ferricytochrome c + D-Lactate => 2 Ferrocytochrome c C42H53FeN8O6S2 + 2 H+ + Pyruvate in the cytosol. D-lactate dehydrogenase (cytochrome), encoded by BEWA_005940-t26_1-p1 or BEWA_021380-t26_1-p1.
- 2 Ferrocytochrome c C42H53FeN8O6S2 + Hydrogen peroxide => 2 Ferricytochrome c + 2 H2O in the cytosol. Cytochrome c peroxidase  mitochondrial, encoded by BEWA_005940-t26_1-p1 or BEWA_021380-t26_1-p1.
- 2 Ferricytochrome c + L-Lactate => 2 Ferrocytochrome c C42H53FeN8O6S2 + 2 H+ + Pyruvate in the cytosol. L-lactate dehydrogenase (cytochrome), encoded by BEWA_005940-t26_1-p1 or BEWA_021380-t26_1-p1.
- 2 Ferricytochrome c + 1.5 H+ + Ubiquinol 6 => 2 Ferrocytochrome c C42H53FeN8O6S2 + Ubiquinone 6 in the cytosol. Ubiquinol 6 cytochrome c reductase, encoded by (BEWA_005940-t26_1-p1 and BEWA_011660-t26_1-p1 and BEWA_021380-t26_1-p1 and BEWA_033240-t26_1-p1 and BEWA_044670-t26_1-p1) or (BEWA_005940-t26_1-p1 and BEWA_011660-t26_1-p1 and BEWA_033240-t26_1-p1 and BEWA_044670-t26_1-p1).
- 2 Ferricytochrome c + D-Lactate => 2 Ferrocytochrome c C42H53FeN8O6S2 + Pyruvate in the cytosol. D lactate dehydrogenase  cytosolicmitochondrial, encoded by BEWA_021380-t26_1-p1.
- DGTP => DGDP + H+ in the cytosol. Deoxynucleotide carrier (dgtp), mitochondrial, encoded by BEWA_014510-t26_1-p1.
- ATP + DGDP + H+ => ADP + DGTP in the cytosol. ATP:dGDP phosphotransferase, mitochondria, encoded by BEWA_021630-t26_1-p1.
- 3-Sulfino-L-alanine + 2-Oxoglutarate => 3-Sulfinopyruvate + L-Glutamate in the cytosol. Aspartate aminotransferase, glutamate forming, encoded by BEWA_017760-t26_1-p1.
- L-Glutamate + Mercaptopyruvate => 2-Oxoglutarate + L-Cysteine in the cytosol. Aspartate aminotransferase, cysteine forming, encoded by BEWA_017760-t26_1-p1.
- 3-Sulfino-L-alanine + 2-Oxoglutarate => 3-Sulfinopyruvate + L-Glutamate in the cytosol. Aspartate aminotransferase, glutamate forming, mitochondria, encoded by BEWA_017760-t26_1-p1.
- L-Glutamate + Mercaptopyruvate => 2-Oxoglutarate + L-Cysteine in the cytosol. Aspartate aminotransferase, cysteine forming, mitochondria, encoded by BEWA_017760-t26_1-p1.
- 0.1364 L-Alanine + 0.1349 L-Arginine + 0.6245 L-Asparagine + 0.2994 L-Aspartate + 60.01 ATP + 0.0674 L-Cysteine + 0.1353 L-Glutamine + 0.3505 L-Glutamate + 0.1827 Glycine + 0.1063 L-Histidine + 0.3566 L-Isoleucine + 0.3405 L-Leucine + 0.5124 L-Lysine + 0.1019 L-Methionine + 0.1823 L-Phenylalanine + 0.1085 L-Proline + 0.3055 L-Serine + 0.2045 L-Threonine + 0.02095 L-Tryptophan + 0.1379 L-Tyrosine + 0.203 L-Valine => 59.81 ADP + biomass + 59.81 H+ + 59.806 Phosphate in the cytosol. generic_biomass, no gene assigned.
- L-Glutamate + Phenylpyruvate => 2-Oxoglutarate + L-Phenylalanine in the cytosol. L-Phenylalanine:2-oxoglutarate aminotransferase, chloroplast, encoded by BEWA_017760-t26_1-p1.